Cardiolipin Biosynthesis CL(18:0/20:2(11Z,14Z)/20:3(11Z,14Z,17Z)/20:5(5Z,8Z,11Z,14Z,17Z)) (SMP0651010)

Organism: Rattus norvegicus
Category: Metabolite Pathway / Metabolic

Description:
Cardiolipin (CL) is an important component of the inner mitochondrial membrane where it constitutes about 20% of the total lipid composition. It is essential for the optimal function of numerous enzymes that are involved in mitochondrial energy metabolism (Wikipedia). Cardiolipin biosynthesis occurs mainly in the mitochondria, but there also exists an alternative synthesis route for CDP-diacylglycerol that takes place in the endoplasmic reticulum. This second route may supplement this pathway. All membrane-localized enzymes are coloured dark green in the image. First, dihydroxyacetone phosphate (or glycerone phosphate) from glycolysis is used by the cytosolic enzyme glycerol-3-phosphate dehydrogenase [NAD(+)] to synthesize sn-glycerol 3-phosphate. Second, the mitochondrial outer membrane enzyme glycerol-3-phosphate acyltransferase esterifies an acyl-group to the sn-1 position of sn-glycerol 3-phosphate to form 1-acyl-sn-glycerol 3-phosphate (lysophosphatidic acid or LPA). Third, the enzyme 1-acyl-sn-glycerol-3-phosphate acyltransferase converts LPA into phosphatidic acid (PA or 1,2-diacyl-sn-glycerol 3-phosphate) by esterifying an acyl-group to the sn-2 position of the glycerol backbone. PA is then transferred to the inner mitochondrial membrane to continue cardiolipin synthesis. Fourth, magnesium-dependent phosphatidate cytidylyltransferase catalyzes the conversion of PA into CDP-diacylglycerol. Fifth, CDP-diacylglycerol--glycerol-3-phosphate 3-phosphatidyltransferase synthesizes phosphatidylglycerophosphate (PGP). Sixth, phosphatidylglycerophosphatase and protein-tyrosine phosphatase dephosphorylates PGP to form phosphatidylglycerol (PG). Last, cardiolipin synthase catalyzes the synthesis of cardiolipin by transferring a phosphatidyl group from a second CDP-diacylglycerol to PG. It requires a divalent metal cation cofactor.

References:
PMID 15057822, PMID 22673903, PMID 15489334, PMID 15632090